One subsystem of iM1515_updated (IdunBurgos/SteadierCom-Case-Studies), a genome-scale metabolic model of an organism or community that the file does not name: 221 reactions and 186 genes (part 2 of 2).
The model file names no subsystems; reactions are grouped by the subsystem or pathway that their identifiers have in BiGG, VMH, KEGG or MetaCyc, so a group may be only a fragment of its pathway.

109. Bis-molybdenum cofactor synthase
   Molybdenum cofactor + Adenylated molybdopterin → AMP + Bis-molybdenum cofactor + Copper  (cytosol)
   Genes: moeA
   MetaNetX MNXR138144

110. Bis-molybdopterin guanine dinucleotide synthase (single GDP)
   Bis-molybdenum cofactor + GTP + H+ → Bis-molybdopterin mono-guanine dinucleotide + Diphosphate  (cytosol)
   Genes: mobA or (mobA and mobB)
   MetaNetX MNXR96315

111. Bis-molybdopterin guanine dinucleotide synthase
   Bis-molybdopterin mono-guanine dinucleotide + GTP + H+ → Bis-molybdopterin guanine dinucleotide + Diphosphate  (cytosol)
   Genes: (mobA and mobB) or mobA
   MetaNetX MNXR96316

112. Tungsten bispterin cofactor synthase
   Adenylated molybdopterin + Tungsten binding cofactor → AMP + Tungsten bispterin cofactor + Copper  (cytosol)
   Genes: moeA
   MetaNetX MNXR138151

113. Tungsten bispterin guanine dinucleotide synthase (single GDP)
   Tungsten bispterin cofactor + GTP + H+ → Tungsten bispterin cofactor mono-guanine dinucleotide + Diphosphate  (cytosol)
   Genes: (mobA and mobB) or mobA
   MetaNetX MNXR96356

114. Tungsten bispterin guanine dinucleotide synthase
   Tungsten bispterin cofactor mono-guanine dinucleotide + GTP + H+ → Tungsten bispterin cofactor guanine dinucleotide + Diphosphate  (cytosol)
   Genes: (mobA and mobB) or mobA
   MetaNetX MNXR96357

115. Tungsten pterin cofactor synthase
   2 H+ + Adenylated molybdopterin + Tungstate → AMP + Copper + H2O + Tungsten binding cofactor  (cytosol)
   Genes: moeA
   MetaNetX MNXR138920

116. Molybdenum cofactor synthase
   2 H+ + Molybdate + Adenylated molybdopterin → AMP + Copper + H2O + Molybdenum cofactor  (cytosol)
   Genes: moeA
   MetaNetX MNXR138626

117. Molybdopterin guanine dinucleotide synthase
   GTP + H+ + Molybdenum cofactor → Molybdopterin guanine dinucleotide + Diphosphate  (cytosol)
   Genes: (mobA and mobB) or mobA
   MetaNetX MNXR138629

118. Molybdopterin cytidine dinucleotide synthase
   CTP + H+ + Molybdenum cofactor → Molybdopterin cytosine dinucleotide + Diphosphate  (cytosol)
   Genes: mocA
   MetaNetX MNXR138625

119. 2-succinyl-5-enolpyruvyl-6-hydroxy-3-cyclohexene-1-carboxylate synthase, EC 2.2.1.9
   2-Oxoglutarate + H+ + Isochorismate → 2-succinyl-5-enolpyruvyl-6-hydroxy-3-cyclohexene-1-carboxylate + CO2  (cytosol)
   Genes: menD
   Rhea 25593, 25596; KEGG R08165; MetaNetX MNXR104329

120. 2-succinyl-6-hydroxy-2,4-cyclohexadiene 1-carboxylate synthase, EC 4.2.99.20
   2-succinyl-5-enolpyruvyl-6-hydroxy-3-cyclohexene-1-carboxylate → 2-Succinyl-6-hydroxy-2,4-cyclohexadiene-1-carboxylate + Pyruvate  (cytosol)
   Genes: menH
   Rhea 25598, 25600; KEGG R08166; MetaNetX MNXR111742

121. O-succinylbenzoate-CoA synthase, EC 4.2.1.113
   2-Succinyl-6-hydroxy-2,4-cyclohexadiene-1-carboxylate → H2O + O-Succinylbenzoate  (cytosol)
   Genes: menC
   Rhea 10196, 10199; KEGG R04031; MetaNetX MNXR108605

122. O-succinylbenzoate-CoA ligase, EC 6.2.1.26
   ATP + Coenzyme A + O-Succinylbenzoate → AMP + Diphosphate + O-Succinylbenzoyl-CoA  (cytosol)
   Genes: menE
   Rhea 17012, 17011; KEGG R04030; MetaNetX MNXR104612

123. 1,4-dihydroxy-2-napthoyl-CoA synthase
   H+ + O-Succinylbenzoyl-CoA → 1,4-dihydroxy-2-napthoyl-CoA + H2O  (cytosol)
   Genes: menB
   MetaNetX MNXR97412

124. 1,4-dihydroxy-2-napthoyl-CoA thioesterase
   1,4-dihydroxy-2-napthoyl-CoA + H2O → Coenzyme A + 1,4-Dihydroxy-2-naphthoate + H+  (cytosol)
   Genes: menI
   MetaNetX MNXR97413

125. Isochorismate synthase, EC 5.4.4.2
   Chorismate → Isochorismate  (cytosol)
   Genes: entC
   Rhea 18986, 18985; KEGG R01717; MetaNetX MNXR100784

126. GTP cyclohydrolase II (25drapp), EC 3.5.4.25
   GTP + 3 H2O → 2,5-Diamino-6-(ribosylamino)-4-(3H)-pyrimidinone 5'-phosphate + Formate + 2 H+ + Diphosphate  (cytosol)
   Genes: ribA
   Rhea 23707, 23705; KEGG R00425; MetaNetX MNXR100455

127. Diaminohydroxyphosphoribosylaminopryrimidine deaminase (25drapp), EC 3.5.4.26
   2,5-Diamino-6-(ribosylamino)-4-(3H)-pyrimidinone 5'-phosphate + H2O + H+ → 5-Amino-6-(5'-phosphoribosylamino)uracil + Ammonium  (cytosol)
   Genes: ribD
   Rhea 21871, 21869; KEGG R03459; MetaNetX MNXR97435

128. 5-amino-6-(5-phosphoribosylamino)uracil reductase, EC 1.1.1.193
   5-Amino-6-(5'-phosphoribosylamino)uracil + H+ + Nicotinamide adenine dinucleotide phosphate - reduced → 5-Amino-6-(5'-phosphoribitylamino)uracil + Nicotinamide adenine dinucleotide phosphate  (cytosol)
   Genes: ribD
   Rhea 17848, 17846; KEGG R03458; MetaNetX MNXR95898

129. Pyrimidine phosphatase, EC 3.1.3.104, 3.1.3.-
   5-Amino-6-(5'-phosphoribitylamino)uracil + H2O → 4-(1-D-Ribitylamino)-5-aminouracil + Phosphate  (cytosol)
   Genes: ybjI or yigB
   Rhea 25197, 25200; KEGG R07280; MetaNetX MNXR96145

130. 4-amino-4-deoxychorismate synthase, EC 2.6.1.85
   Chorismate + L-Glutamine → 4-amino-4-deoxychorismate + L-Glutamate  (cytosol)
   Genes: pabB and pabA
   Rhea 11672, 11675; KEGG R01716; MetaNetX MNXR95440

131. 4-aminobenzoate synthase, EC 4.1.3.38
   4-amino-4-deoxychorismate → 4-Aminobenzoate + H+ + Pyruvate  (cytosol)
   Genes: pabC or ubiC
   Rhea 16201, 16203; KEGG R05553; MetaNetX MNXR95436

132. Dihydropteroate synthase, EC 2.5.1.15
   4-Aminobenzoate + 6-hydroxymethyl-dihydropterin pyrophosphate → Dihydropteroate + Diphosphate  (cytosol)
   Genes: folP
   Rhea 19950, 19949; KEGG R03067; MetaNetX MNXR140085

133. Dihydrofolate synthase, EC 6.3.2.12, 6.3.2.17
   ATP + Dihydropteroate + L-Glutamate → ADP + 7,8-Dihydrofolate + H+ + Phosphate  (cytosol)
   Genes: folC
   Rhea 23585, 23587; KEGG R02237; MetaNetX MNXR140043

134. Dihydrofolate reductase, EC 1.5.1.3
   7,8-Dihydrofolate + H+ + Nicotinamide adenine dinucleotide phosphate - reduced ⇌ Nicotinamide adenine dinucleotide phosphate + 5,6,7,8-Tetrahydrofolate  (cytosol)
   Genes: folM or folA
   Rhea 15010, 15009; KEGG R00939; MetaNetX MNXR97401

135. P-aminobenzoyl-glutamate hydrolase
   4-aminobenzoyl-glutamate + H2O ⇌ 4-Aminobenzoate + L-Glutamate  (cytosol)
   Genes: abgB and abgA

136. Glutamyl-tRNA synthetase, EC 6.1.1.17, 6.1.1.24
   ATP + L-Glutamate + TRNA (Glu) → AMP + L-Glutamyl-tRNA(Glu) + Diphosphate  (cytosol)
   Genes: gltX
   KEGG R05578; MetaNetX MNXR100295

137. Glutamyl-tRNA reductase, EC 1.2.1.70
   L-Glutamyl-tRNA(Glu) + H+ + Nicotinamide adenine dinucleotide phosphate - reduced → L-Glutamate 1-semialdehyde + Nicotinamide adenine dinucleotide phosphate + TRNA (Glu)  (cytosol)
   Genes: hemA
   KEGG R04109; MetaNetX MNXR100294

138. Glutamate-1-semialdehyde aminotransferase, EC 5.4.3.8
   L-Glutamate 1-semialdehyde ⇌ 5-Amino-4-oxopentanoate  (cytosol)
   Genes: hemL
   Rhea 14265, 14267; KEGG R02272; MetaNetX MNXR99850

139. Porphobilinogen synthase, EC 4.2.1.24
   2 5-Amino-4-oxopentanoate → 2 H2O + H+ + Porphobilinogen  (cytosol)
   Genes: hemB
   Rhea 24064, 24066; KEGG R00036; MetaNetX MNXR103095

140. Hydroxymethylbilane synthase, EC 2.5.1.61, 4.3.1.8
   H2O + 4 Porphobilinogen → Hydroxymethylbilane + 4 Ammonium  (cytosol)
   Genes: hemC
   Rhea 13187, 13186; KEGG R00084; MetaNetX MNXR100658

141. Uroporphyrinogen-III synthase, EC 4.2.1.75
   Hydroxymethylbilane → H2O + Uroporphyrinogen III  (cytosol)
   Genes: hemD
   Rhea 18966, 18968; KEGG R03165; MetaNetX MNXR105139

142. Uroporphyrinogen decarboxylase (uroporphyrinogen III), EC 4.1.1.37
   4 H+ + Uroporphyrinogen III → 4 CO2 + Coproporphyrinogen III  (cytosol)
   Genes: hemE
   Rhea 19868, 19865; KEGG R03197; MetaNetX MNXR105140

143. Coproporphyrinogen oxidase (O2 required), EC 1.3.3.3
   Coproporphyrinogen III + 2 H+ + O2 → 2 CO2 + 2 H2O + Protoporphyrinogen IX  (cytosol)
   Genes: hemF
   Rhea 18257, 18258; KEGG R03220; MetaNetX MNXR96880

144. Protoporphyrinogen oxidase (aerobic), EC 1.3.3.4
   1.5 O2 + Protoporphyrinogen IX → 3 H2O + Protoporphyrin  (cytosol)
   Genes: hemG
   MetaNetX MNXR103128

145. Protoporphyrinogen oxidase (anaerobic), EC 1.3.3.4
   3 Fumarate + Protoporphyrinogen IX → Protoporphyrin + 3 Succinate  (cytosol)
   Genes: hemG
   MetaNetX MNXR103130

146. Oxygen Independent coproporphyrinogen-III oxidase, EC 1.3.98.3, 1.3.99.22
   2 S-Adenosyl-L-methionine + Coproporphyrinogen III → 2 CO2 + 2 5'-Deoxyadenosine + 2 L-Methionine + Protoporphyrinogen IX  (cytosol)
   Genes: hemN
   Rhea 15425, 15427; KEGG R06895; MetaNetX MNXR96881

147. Uroporphyrinogen methyltransferase, EC 2.1.1.107
   2 S-Adenosyl-L-methionine + Uroporphyrinogen III → 2 S-Adenosyl-L-homocysteine + Dihydrosirohydrochlorin + H+  (cytosol)
   Genes: cysG
   Rhea 32462, 32461; KEGG R03194; MetaNetX MNXR105137

148. Sirohydrochlorin dehydrogenase (NAD), EC 1.3.1.76
   Dihydrosirohydrochlorin + Nicotinamide adenine dinucleotide → H+ + Nicotinamide adenine dinucleotide - reduced + Sirohydrochlorin  (cytosol)
   Genes: cysG
   Rhea 15613, 15614; KEGG R03947; MetaNetX MNXR104373

149. O-Phospho-4-hydroxy-L-threonine:2-oxoglutarate aminotransferase, EC 2.6.1.52
   L-Glutamate + 2-Oxo-3-hydroxy-4-phosphobutanoate ⇌ 2-Oxoglutarate + O-Phospho-4-hydroxy-L-threonine  (cytosol)
   Genes: serC
   Rhea 16576, 16575; KEGG R05085; MetaNetX MNXR102169

150. Gamma-glutamylcysteine synthetase, EC 6.3.2.2
   ATP + L-Cysteine + L-Glutamate → ADP + Gamma-L-Glutamyl-L-cysteine + H+ + Phosphate  (cytosol)
   Genes: gshA
   Rhea 13285, 13287; KEGG R00894; MetaNetX MNXR100074

151. Glutathione synthetase, EC 6.3.2.3
   ATP + Gamma-L-Glutamyl-L-cysteine + Glycine → ADP + Reduced glutathione + H+ + Phosphate  (cytosol)
   Genes: gshB
   Rhea 13558, 13557; KEGG R00497; MetaNetX MNXR100450

152. FAD reductase, EC 1.5.1.37, 1.5.1.36, 1.5.1.45
   Flavin adenine dinucleotide oxidized + H+ + Nicotinamide adenine dinucleotide - reduced → Flavin adenine dinucleotide reduced + Nicotinamide adenine dinucleotide  (cytosol)
   Genes: fre
   Rhea 30150, 30149; KEGG R09748; MetaNetX MNXR99215

153. GTP diphosphokinase, EC 2.7.6.5
   ATP + GTP → AMP + Guanosine 3'-diphosphate 5'-triphosphate + H+  (cytosol)
   Genes: relA
   Rhea 22091, 22089; KEGG R00429; MetaNetX MNXR100457

154. Guanosine-5'-triphosphate,3'-diphosphate diphosphatase, EC 3.6.1.40, 3.6.1.11
   Guanosine 3'-diphosphate 5'-triphosphate + H2O → H+ + Phosphate + Guanosine 3',5'-bis(diphosphate)  (cytosol)
   Genes: gpp
   Rhea 13074, 13073; KEGG R03409; MetaNetX MNXR100099

155. Guanosine-3',5'-bis(diphosphate) 3'-diphosphatase, EC 3.1.7.2
   H2O + Guanosine 3',5'-bis(diphosphate) → GDP + Diphosphate  (cytosol)
   Genes: spoT
   Rhea 14254, 14255; KEGG R00336; MetaNetX MNXR103109

156. Guanosine 3'-diphosphate 5'-triphosphate 3'-diphosphatase, EC 3.1.7.2
   Guanosine 3'-diphosphate 5'-triphosphate + H2O → GTP + Diphosphate  (cytosol)
   Genes: spoT
   Rhea 33058, 33057; MetaNetX MNXR100094

157. NAD nucleosidase, EC 3.5.1.-, 3.2.2.5, 3.2.2.6
   H2O + Nicotinamide adenine dinucleotide → ADPribose + H+ + Nicotinamide  (cytosol)
   Rhea 16304, 16302; KEGG R00102; MetaNetX MNXR101888

158. Hydroxyethylthiazole kinase, EC 2.7.1.50
   4-Methyl-5-(2-hydroxyethyl)-thiazole + ATP → 4-Methyl-5-(2-phosphoethyl)-thiazole + ADP + H+  (cytosol)
   Genes: thiM
   Rhea 24213, 24215; KEGG R04448; MetaNetX MNXR100611

159. Acyl-carrier protein synthase, EC 2.7.8.7
   Apoprotein + Coenzyme A → Acyl carrier protein + H+ + Adenosine 3',5'-bisphosphate  (cytosol)
   Genes: acpS or acpT
   MetaNetX MNXR95403

160. Aspartate 1-decarboxylase, EC 4.1.1.15, 4.1.1.11
   L-Aspartate + H+ → Beta-Alanine + CO2  (cytosol)
   Genes: panD
   Rhea 19500, 19499; KEGG R00489; MetaNetX MNXR96077

161. Pantothenate synthase, EC 6.3.2.1
   Beta-Alanine + ATP + (R)-Pantoate → AMP + H+ + (R)-Pantothenate + Diphosphate  (cytosol)
   Genes: panC
   Rhea 10914, 10913; KEGG R02473; MetaNetX MNXR102345

162. Pantothenate kinase, EC 2.7.1.33
   ATP + (R)-Pantothenate → D-4'-Phosphopantothenate + ADP + H+  (cytosol)
   Genes: coaA
   Rhea 16376, 16375; KEGG R03018; MetaNetX MNXR103050

163. Phosphopantothenate-cysteine ligase, EC 6.3.2.5
   D-4'-Phosphopantothenate + CTP + L-Cysteine → N-((R)-4-Phosphopantothenoyl)-L-cysteine + CMP + H+ + Diphosphate  (cytosol)
   Genes: dfp
   Rhea 19399, 19400; KEGG R04231; MetaNetX MNXR103119

164. Phosphopantothenoylcysteine decarboxylase, EC 4.1.1.36
   N-((R)-4-Phosphopantothenoyl)-L-cysteine + H+ → CO2 + Pantetheine 4'-phosphate  (cytosol)
   Genes: dfp
   Rhea 16793, 16796; KEGG R03269; MetaNetX MNXR103098

165. Pantetheine-phosphate adenylyltransferase, EC 2.7.7.3
   ATP + H+ + Pantetheine 4'-phosphate → Dephospho-CoA + Diphosphate  (cytosol)
   Genes: coaD
   Rhea 19803, 19802; KEGG R03035; MetaNetX MNXR95892

166. Dephospho-CoA kinase, EC 2.7.1.24
   ATP + Dephospho-CoA → ADP + Coenzyme A + H+  (cytosol)
   Genes: coaE
   Rhea 18248, 18245; KEGG R00130; MetaNetX MNXR97762

167. Triphosphoribosyl-dephospho-CoA synthase, EC 2.4.2.52
   ATP + Dephospho-CoA → 2'-(5''-triphosphoribosyl)-3'-dephospho-CoA + Adenine  (cytosol)
   Genes: citG
   Rhea 15119, 15117; KEGG R09675; MetaNetX MNXR104920

168. NAD synthase (nh3), EC 6.3.5.1, 6.3.1.5
   ATP + Deamino-NAD+ + Ammonium → AMP + H+ + Nicotinamide adenine dinucleotide + Diphosphate  (cytosol)
   Genes: nadE
   Rhea 21188, 21190; KEGG R00189; MetaNetX MNXR101897

169. 1-Deoxy-D-xylulose kinase, EC 2.7.1
   ATP + 1-deoxy-D-xylulose → ADP + 1-deoxy-D-xylulose 5-phosphate + H+  (cytosol)
   Genes: xylB
   Rhea 27991, 27990; MetaNetX MNXR97832

170. 3-methyl-2-oxobutanoate hydroxymethyltransferase, EC 2.1.2.11
   3-Methyl-2-oxobutanoate + H2O + 5,10-Methylenetetrahydrofolate → 2-Dehydropantoate + 5,6,7,8-Tetrahydrofolate  (cytosol)
   Genes: panB
   Rhea 11824, 11827; KEGG R01226; MetaNetX MNXR101702

171. 2-dehydropantoate 2-reductase, EC 1.1.1.169
   2-Dehydropantoate + H+ + Nicotinamide adenine dinucleotide phosphate - reduced → Nicotinamide adenine dinucleotide phosphate + (R)-Pantoate  (cytosol)
   Genes: panE or ilvC
   Rhea 16233, 16234; KEGG R02472; MetaNetX MNXR97779

172. Thiamine kinase, EC 2.7.1.89
   ATP + Thiamin → ADP + H+ + Thiamin monophosphate  (cytosol)
   Genes: thiK
   MetaNetX MNXR138875

173. Chorismate pyruvate lyase, EC 4.1.3.40
   Chorismate → 4-Hydroxybenzoate + Pyruvate  (cytosol)
   Genes: ubiC or pabC
   Rhea 16508, 16505; KEGG R01302; MetaNetX MNXR96711

174. Biotin sulfoxide reductase, EC 1.-.-.-
   D-biotin d-sulfoxide + H+ + Nicotinamide adenine dinucleotide phosphate - reduced → Biotin + H2O + Nicotinamide adenine dinucleotide phosphate  (cytosol)
   Genes: bisC
   Rhea 30538, 30537; KEGG R10127; MetaNetX MNXR96326

175. Biotin sulfoxide reductase
   D-biotin d-sulfoxide + H+ + Nicotinamide adenine dinucleotide - reduced → Biotin + H2O + Nicotinamide adenine dinucleotide  (cytosol)
   Genes: bisC
   Rhea 30534, 30532; MetaNetX MNXR96325

176. GTP cyclohydrolase I, EC 3.5.4.16
   GTP + H2O → 2-Amino-4-hydroxy-6-(erythro-1,2,3-trihydroxypropyl)dihydropteridine triphosphate + Formate + H+  (cytosol)
   Genes: folE
   Rhea 17476, 17473; KEGG R00424; MetaNetX MNXR100453

177. Dihydroneopterin triphosphate pyrophosphatase, EC 3.6.1.67
   2-Amino-4-hydroxy-6-(erythro-1,2,3-trihydroxypropyl)dihydropteridine triphosphate + H2O → Dihydroneopterin monophosphate + H+ + Diphosphate  (cytosol)
   Genes: nudB or mutT
   Rhea 25302, 25305; KEGG R04638; MetaNetX MNXR97680

178. Dihydroneopterin monophosphate dephosphorylase, EC 3.6.1.-
   Dihydroneopterin monophosphate + H2O → Dihydroneopterin + Phosphate  (cytosol)
   Rhea 25308, 25309; KEGG R04621; MetaNetX MNXR126238

179. Dihydroneopterin epimerase
   Dihydroneopterin ⇌ Dihydromonapterin  (cytosol)
   Genes: folB
   MetaNetX MNXR138236

180. Dihydromonapterin reductase
   Dihydromonapterin + H+ + Nicotinamide adenine dinucleotide phosphate - reduced → Nicotinamide adenine dinucleotide phosphate + Tetrahydromonapterin  (cytosol)
   Genes: folM
   MetaNetX MNXR97405

181. Dihydroneopterin aldolase reversible, EC 4.1.2.25
   Dihydroneopterin ⇌ 6-hydroxymethyl dihydropterin + Glycolaldehyde  (cytosol)
   Genes: folB
   Rhea 10541, 10540; KEGG R03504; MetaNetX MNXR125603

182. 6-hydroxymethyl-dihydropterin pyrophosphokinase, EC 2.7.6.3
   6-hydroxymethyl dihydropterin + ATP → 6-hydroxymethyl-dihydropterin pyrophosphate + AMP + H+  (cytosol)
   Genes: folK
   Rhea 11413, 11412; KEGG R03503; MetaNetX MNXR100694

183. Dihydroneopterin triphosphate 2'-epimerase, EC 5.1.99.
   2-Amino-4-hydroxy-6-(erythro-1,2,3-trihydroxypropyl)dihydropteridine triphosphate ⇌ Dihydromonapterin-triphosphate  (cytosol)
   Genes: folX
   MetaNetX MNXR142300

184. 6-carboxy-5,6,7,8-tetrahydropterin synthase, EC 4.1.2.50
   2-Amino-4-hydroxy-6-(erythro-1,2,3-trihydroxypropyl)dihydropteridine triphosphate + H2O → Acetaldehyde + 6-carboxy-5,6,7,8-tetrahydropterin + H+ + Inorganic triphosphate  (cytosol)
   Genes: queD
   Rhea 27969, 27968; KEGG R09959; MetaNetX MNXR95095

185. 7-deaza-7-carboxyguanine synthase, EC 4.3.99.3
   6-carboxy-5,6,7,8-tetrahydropterin + H+ → 7-deaza-7-carboxyguanine + Ammonium  (cytosol)
   Rhea 27974, 27976; KEGG R10002; MetaNetX MNXR96522

186. 7-cyano-7-carbaguanine synthase, EC 6.3.4.20
   ATP + 7-deaza-7-carboxyguanine + Ammonium → ADP + H2O + H+ + Phosphate + 7-cyano-7-carbaguanine  (cytosol)
   Genes: queC
   Rhea 27985, 27984; KEGG R09978; MetaNetX MNXR96492

187. 7-cyano-7-deazaguanine reductase, EC 1.7.1.13
   3 H+ + 2 Nicotinamide adenine dinucleotide phosphate - reduced + 7-cyano-7-carbaguanine → 2 Nicotinamide adenine dinucleotide phosphate + 7-aminomethyl-7-deazaguanine  (cytosol)
   Genes: queF
   Rhea 13410, 13411; KEGG R07605; MetaNetX MNXR96521

188. L-aspartate oxidase
   L-Aspartate + Ubiquinone-8 → H+ + Iminoaspartate + Ubiquinol-8  (cytosol)
   Genes: nadB
   Rhea 28685, 28686; MetaNetX MNXR96091

189. Quinolinate synthase, EC 2.5.1.72
   Dihydroxyacetone phosphate + Iminoaspartate → 2 H2O + Phosphate + Quinolinate  (cytosol)
   Genes: nadA
   Rhea 25889, 25891; KEGG R04292; MetaNetX MNXR103400

190. Nicotinate-nucleotide diphosphorylase (carboxylating), EC 2.4.2.19
   2 H+ + 5-Phospho-alpha-D-ribose 1-diphosphate + Quinolinate → CO2 + Nicotinate D-ribonucleotide + Diphosphate  (cytosol)
   Genes: nadC
   Rhea 12735, 12733; KEGG R03348; MetaNetX MNXR101980

191. L-aspartate oxidase, EC 1.5.99
   L-Aspartate + Fumarate → H+ + Iminoaspartate + Succinate  (cytosol)
   Genes: nadB
   Rhea 30043, 30045; MetaNetX MNXR96093

192. L-aspartate oxidase
   L-Aspartate + Menaquinone 8 → H+ + Iminoaspartate + Menaquinol 8  (cytosol)
   Genes: nadB
   Rhea 29192, 29193; MetaNetX MNXR96092

193. L-aspartate oxidase, EC 1.4.3.16
   L-Aspartate + O2 → Hydrogen peroxide + H+ + Iminoaspartate  (cytosol)
   Genes: nadB
   Rhea 25879, 25878; KEGG R00481; MetaNetX MNXR96094

194. 2,3-dihydroxybenzoylserine hydrolase
   2,3-dihydroxybenzoylserine + H2O → 2,3-Dihydroxybenzoate + L-Serine  (cytosol)
   MetaNetX MNXR97370

195. (L-seryl)adenylate synthase
   ATP + H+ + L-Serine ⇌ Diphosphate + L-seryl-AMP  (cytosol)
   Genes: entF
   Rhea 28571, 28573; MetaNetX MNXR104332

196. GDP diphosphokinase, EC 2.7.6.5
   ATP + GDP → AMP + H+ + Guanosine 3',5'-bis(diphosphate)  (cytosol)
   Genes: relA or spoT
   Rhea 28098, 28101; MetaNetX MNXR100088

197. NADP phosphatase, EC 3.1.3.2, 3.1.3.-, 3.1.3.1
   H2O + Nicotinamide adenine dinucleotide phosphate → Nicotinamide adenine dinucleotide + Phosphate  (cytosol)
   Rhea 28050, 28052; KEGG R00118; MetaNetX MNXR101798

198. Erythrose 4-phosphate dehydrogenase, EC 1.2.1.72
   D-Erythrose 4-phosphate + H2O + Nicotinamide adenine dinucleotide ⇌ 4-Phospho-D-erythronate + 2 H+ + Nicotinamide adenine dinucleotide - reduced  (cytosol)
   Genes: epd or gapA
   Rhea 12058, 12057; KEGG R01825; MetaNetX MNXR97842

199. Erythronate 4-phosphate (4per) dehydrogenase, EC 1.1.1.290
   4-Phospho-D-erythronate + Nicotinamide adenine dinucleotide ⇌ H+ + Nicotinamide adenine dinucleotide - reduced + 2-Oxo-3-hydroxy-4-phosphobutanoate  (cytosol)
   Genes: pdxB
   Rhea 18831, 18830; KEGG R04210; MetaNetX MNXR102495

200. 4-amino-2-methyl-5-phosphomethylpyrimidine synthetase
   5-amino-1-(5-phospho-D-ribosyl)imidazole + H2O + Nicotinamide adenine dinucleotide → 4-Amino-2-methyl-5-phosphomethylpyrimidine + 2 Formate + 3 H+ + Nicotinamide adenine dinucleotide - reduced  (cytosol)
   Genes: thiC
   MetaNetX MNXR142626

201. FAD reductase, EC 1.5.1.45, 1.5.1.30
   Flavin adenine dinucleotide oxidized + H+ + Nicotinamide adenine dinucleotide phosphate - reduced → Flavin adenine dinucleotide reduced + Nicotinamide adenine dinucleotide phosphate  (cytosol)
   Genes: cysJ and cysI
   Rhea 30154, 30151; KEGG R09520; MetaNetX MNXR99216

202. Glutathione hydralase (periplasmic), EC 3.4.19.13
   Reduced glutathione + H2O → Cys Gly + L-Glutamate  (periplasm)
   Genes: ggt
   Rhea 28809, 28808; KEGG R00494; MetaNetX MNXR100136

203. Malonyl-CoA methyltransferase
   S-Adenosyl-L-methionine + Malonyl CoA → S-Adenosyl-L-homocysteine + Malonyl-CoA methyl ester  (cytosol)
   Genes: bioC
   Rhea 34900, 34899; MetaNetX MNXR101337

204. 3-Oxo-glutaryl-[ACP] methyl ester synthase
   H+ + Malonyl-[acyl-carrier protein] + Malonyl-CoA methyl ester → CO2 + Coenzyme A + 3-Oxo-glutaryl-[acyl-carrier protein] methyl ester  (cytosol)
   Genes: fabH
   MetaNetX MNXR102161

205. 3-Oxo-glutaryl-[ACP] methyl ester reductase
   H+ + Nicotinamide adenine dinucleotide phosphate - reduced + 3-Oxo-glutaryl-[acyl-carrier protein] methyl ester → 3-Hydroxyglutaryl-[acyl-carrier protein] methyl ester + Nicotinamide adenine dinucleotide phosphate  (cytosol)
   Genes: fabG
   MetaNetX MNXR102160

206. 3-Oxo-glutaryl-[ACP] methyl ester dehydratase, EC 4.2.1.59
   3-Hydroxyglutaryl-[acyl-carrier protein] methyl ester → Enoylglutaryl-[acyl-carrier protein] methyl ester + H2O  (cytosol)
   Genes: fabZ
   KEGG R10117; MetaNetX MNXR102159

207. Enoylglutaryl-[ACP] methyl ester reductase, EC 1.3.1.10
   Enoylglutaryl-[acyl-carrier protein] methyl ester + H+ + Nicotinamide adenine dinucleotide phosphate - reduced → Glutaryl-[acyl-carrier protein] methyl ester + Nicotinamide adenine dinucleotide phosphate  (cytosol)
   Genes: fabI
   KEGG R10118; MetaNetX MNXR97906

208. 3-Oxo-pimeloyl-[ACP] methyl ester synthase
   Glutaryl-[acyl-carrier protein] methyl ester + H+ + Malonyl-[acyl-carrier protein] → Acyl carrier protein + CO2 + 3-Oxo-pimeloyl-[acyl-carrier protein] methyl ester  (cytosol)
   Genes: fabB
   MetaNetX MNXR102208

209. 3-Oxo-pimeloyl-[ACP] methyl ester reductase
   H+ + Nicotinamide adenine dinucleotide phosphate - reduced + 3-Oxo-pimeloyl-[acyl-carrier protein] methyl ester → 3-Hydroxypimeloyl-[acyl-carrier protein] methyl ester + Nicotinamide adenine dinucleotide phosphate  (cytosol)
   Genes: fabG
   MetaNetX MNXR102207

210. 3-Oxo-pimeloyl-[ACP] methyl ester dehydratase, EC 4.2.1.59
   3-Hydroxypimeloyl-[acyl-carrier protein] methyl ester → Enoylpimeloyl-[acyl-carrier protein] methyl ester + H2O  (cytosol)
   Genes: fabZ
   KEGG R10121; MetaNetX MNXR102206

211. Enoylpimeloyl-[ACP] methyl ester reductase, EC 1.3.1.10
   Enoylpimeloyl-[acyl-carrier protein] methyl ester + H+ + Nicotinamide adenine dinucleotide phosphate - reduced → Nicotinamide adenine dinucleotide phosphate + Pimeloyl-[acyl-carrier protein] methyl ester  (cytosol)
   Genes: fabI
   KEGG R10122; MetaNetX MNXR97945

212. Pimeloyl-[ACP] methyl ester esterase, EC 3.1.1.85
   H2O + Pimeloyl-[acyl-carrier protein] methyl ester → Methanol + Pimeloyl-[acyl-carrier protein]  (cytosol)
   Genes: bioH
   KEGG R09725; MetaNetX MNXR103041

213. Cyclic pyranopterin monophosphate synthase, EC 4.1.99.18
   GTP + H2O → Cyclic pyranopterin monophosphate + Diphosphate  (cytosol)
   Genes: moaC and moaA
   MetaNetX MNXR142714

214. Lipoyl(octanoyl) transferase
   H+ + Octanoyl-ACP (n-C8:0ACP) → Acyl carrier protein + Octanoate (protein bound)  (cytosol)
   Genes: lipB
   MetaNetX MNXR101089

215. Lipoate-ATP adenylate transferase, EC 6.3.1.20, 2.7.7.63
   ATP + Lipoate → Lipoyl-AMP + Diphosphate  (cytosol)
   Genes: lplA
   Rhea 12914, 12915; KEGG R07770; MetaNetX MNXR101081

216. Lipoyl-adenylate protein ligase
   Lipoyl-AMP → AMP + Lipoate (protein bound)  (cytosol)
   Genes: lplA
   MetaNetX MNXR101080

217. Tyrosine lyase, EC 4.1.99.19
   S-Adenosyl-L-methionine + Nicotinamide adenine dinucleotide phosphate - reduced + L-Tyrosine → P-Cresol + 5'-Deoxyadenosine + Dehydroglycine + H+ + L-Methionine + Nicotinamide adenine dinucleotide phosphate  (cytosol)
   Genes: thiG
   Rhea 26361, 26363; MetaNetX MNXR104993

218. Carboxy-S-adenosyl-L-methionine synthase
   S-Adenosyl-L-methionine + Prephenate → Carboxy-S-adenosyl-L-methionine + H2O + Phenylpyruvate  (cytosol)
   Genes: cmoA

219. 4-Hydroxy-L-threonine kinase, EC 2.7.1
   4-Hydroxy-L-threonine + ATP → ADP + H+ + O-Phospho-4-hydroxy-L-threonine  (cytosol)
   Genes: thrB
   Rhea 28788, 28790; MetaNetX MNXR95023

220. Acid phosphatase (FMN)
   FMN + H2O → Phosphate + Riboflavin  (periplasm)
   Genes: phoA

221. Octanoate non-lipoylated apo domain ligase
   ATP + H+ + Octanoate (n-C8:0) → AMP + Octanoate (protein bound) + Diphosphate  (cytosol)
   Genes: lplA
   MetaNetX MNXR102155

Subsystem: Cofactor and Prosthetic Group Biosynthesis